SRR9275122.asm1 (Gibbons-Lab/2021_microbiome_course_data): Starch and sucrose metabolism
Organism: an organism or community that the file does not name
12 reactions and 9 genes.
The model file names no subsystems; reactions are grouped by the subsystem or pathway that their identifiers have in BiGG, VMH, KEGG or MetaCyc, so a group may be only a fragment of its pathway.

1. Beta-glucosidase, EC 3.2.1.21, 3.2.1.74
   Cellobiose + H2O <=> 2 D-Glucose  (cytosol)
   Genes: k141_243_14 or k141_389_11

2. Maltose 6  phosphate glucosidase, EC 3.2.1.122
   H2O + Maltose 6'-phosphate <=> D-Glucose 6-phosphate + D-Glucose  (cytosol)

3. Beta-glucoside kinase
   ATP + Cellobiose + H2O => ADP + D-Glucose 6-phosphate + D-Glucose + H+  (cytosol)
   Genes: k141_216_11

4. Glycogen synthase  ADPGlc   4 units
   4 ADPglucose => 4 ADP + Glycogen 4 units linear glucan + 4 H+  (cytosol)

5. 1 4 alpha glucan branching enzyme  glyg4n   bglyg4n
   Glycogen 4 units linear glucan => Branching glycogen 4 units  (cytosol)

6. Glycogen debranching enzyme  bglyg4n   glyg4n
   Branching glycogen 4 units => Glycogen 4 units linear glucan  (cytosol)
   Genes: k141_485_15

7. Isoamylase
   Branching glycogen 4 units + H2O => Maltotetraose  (cytosol)
   Genes: k141_485_15

8. RXN-12960
   ATP + Maltose <=> ADP + H+ + Alpha-maltose 1-phosphate  (cytosol)
   Genes: k141_185_54

9. Maltosyltransferase  4 units specific
   2 Alpha-maltose 1-phosphate => Glycogen 4 units linear glucan + 2 Phosphate  (cytosol)

10. Alpha glucosidase, EC 3.2.1.20
   H2O + Maltose => 2 D-Glucose  (cytosol)
   Genes: k141_185_60 or k141_280_17

11. MNXR86162
   Maltose + Phosphate => H2O + Maltose 6'-phosphate  (cytosol)
   Genes: k141_499_59

12. PGMT_2
   Beta D Glucose 1 phosphate => D-Glucose 6-phosphate  (cytosol)
   Genes: k141_317_12

Genes: k141_243_14, k141_389_11, k141_216_11, k141_485_15, k141_185_54, k141_185_60, k141_280_17, k141_499_59, k141_317_12